Ubiquinone and other terpenoid-quinone biosynthesis in Staphylococcus aureus subsp aureus C427
Subsystem of AGORA2 Staphylococcus aureus subsp aureus C427, a genome-scale metabolic model of Staphylococcus aureus subsp aureus C427, version 2.01. It holds 24 reactions and 11 genes.

1. Hydroxybenzoate octaprenyltransferase (HBZOPT), EC 2.5.1.39
   4-hydroxybenzoate + all-trans-Octaprenyl diphosphate -> 3-Octaprenyl-4-hydroxybenzoate + Diphosphate  (cytosol)

2. Octaprenyl-hydroxybenzoate decarboxylase (OPHBDC), EC 4.1.1.-
   3-Octaprenyl-4-hydroxybenzoate + H+ -> 2-Octaprenylphenol + CO2  (cytosol)

3. 2-Octaprenylphenol hydroxylase (anaerobic) (OPHHX3)
   2-Octaprenylphenol + 2 ATP + 3 H2O + NAD+ -> 2-Octaprenyl-6-hydroxyphenol + 2 ADP + 3 H+ + NADH + 2 phosphate  (cytosol)

4. 2-octaprenyl-6-hydroxyphenol methylase (OHPHM), EC 2.1.1.222, 2.1.1.64
   2-Octaprenyl-6-hydroxyphenol + S-Adenosyl-L-methionine -> 2-Octaprenyl-6-methoxyphenol + S-Adenosyl-L-homocysteine + H+  (cytosol)

5. 2-octaprenyl-6-methoxyphenol hydroxylase (anaerobic) (OMPHHX3), EC 1.14.13.-
   2-Octaprenyl-6-methoxyphenol + 2 ATP + 3 H2O + NAD+ -> 2-Octaprenyl-6-methoxy-1,4-benzoquinol + 2 ADP + 3 H+ + NADH + 2 phosphate  (cytosol)

6. 2-Octaprenyl-6-methoxy-benzoquinol methylase (OMBZLM), EC 2.1.1.201
   2-Octaprenyl-6-methoxy-1,4-benzoquinol + S-Adenosyl-L-methionine -> 2-Octaprenyl-3-methyl-6-methoxy- 1,4-benzoquinol + S-Adenosyl-L-homocysteine + H+  (cytosol)

7. 2-Octaprenyl-3-methyl-6-methoxy-1,4-benzoquinol hydroxylase (anaerobic) (OMMBLHX3), EC 1.14.13.-
   2-Octaprenyl-3-methyl-6-methoxy- 1,4-benzoquinol + 2 ATP + 3 H2O + NAD+ -> 2-Octaprenyl-3-methyl-5-hydroxy-6-methoxy-1,4-benzoquinol + 2 ADP + 3 H+ + NADH + 2 phosphate  (cytosol)

8. 3-Dimethylubiquinonol 3-methyltransferase (DMQMT), EC 2.1.1.64
   2-Octaprenyl-3-methyl-5-hydroxy-6-methoxy-1,4-benzoquinol + S-Adenosyl-L-methionine -> S-Adenosyl-L-homocysteine + H+ + Ubiquinol-8  (cytosol)

9. S-adenosylmethione,2-demthylmenaquinone methyltransferase (menaquinone 7) (AMMQT72)
   S-Adenosyl-L-homocysteine + Menaquinol 7 + NADP+ -> 2-Demethylmenaquinone 7 + S-Adenosyl-L-methionine + NADPH  (cytosol)

10. 1,4-dihydroxy-2-naphthoate polyprenyltransferase (DHNAOT7), EC 2.5.1.74
   2-Demethylmenaquinone 7 + CO2 + NADH + Diphosphate -> 1,4-Dihydroxy-2-naphthoate + all-trans-Heptaprenyl diphosphate + NAD+  (cytosol)

11. 1,4-dihydroxy-2-naphthoate octaprenyltransferase (DHNAOT)
   1,4-Dihydroxy-2-naphthoate + all-trans-Octaprenyl diphosphate -> 2-Demethylmenaquinone 8 + CO2 + H+ + Diphosphate  (cytosol)
   Genes: 585151.3.578.peg

12. S-adenosylmethione:2-demthylmenaquinone methyltransferase (menaquinone 8) (AMMQT8r)
   2-Demethylmenaquinone 8 + S-Adenosyl-L-methionine <-> S-Adenosyl-L-homocysteine + H+ + Menaquinone 8  (cytosol)
   Genes: 585151.3.1399.peg or 585151.3.2148.peg

13. 1,4-dihydroxy-2-naphthoate octaprenyltransferase (DHNAOT4), EC 2.5.1.74
   1,4-Dihydroxy-2-naphthoate + H+ + all-trans-Octaprenyl diphosphate -> 2-Demethylmenaquinol 8 + CO2 + Diphosphate  (cytosol)

14. S-adenosylmethione:2-demthylmenaquinole methyltransferase (menaquinone 8) (AMMQLT8), EC 2.1.1.163
   2-Demethylmenaquinol 8 + S-Adenosyl-L-methionine -> S-Adenosyl-L-homocysteine + H+ + Menaquinol 8  (cytosol)

15. 2 succinyl 6 hydroxy 2 4 cyclohexadiene 1 carboxylate synthase (2S6HCC), EC 4.2.99.20, 2.2.1.9
   2-Oxoglutarate + H+ + Isochorismate <-> 2-Succinyl-6-hydroxy-2,4-cyclohexadiene-1-carboxylate + CO2 + Pyruvate  (cytosol)

16. O-succinylbenzoate-CoA synthase (SUCBZS), EC 4.2.1.-
   2-Succinyl-6-hydroxy-2,4-cyclohexadiene-1-carboxylate -> H2O + o-Succinylbenzoate  (cytosol)
   Genes: 585151.3.1004.peg

17. o-succinylbenzoate-CoA ligase (SUCBZL), EC 6.2.1.26
   ATP + CoA + o-Succinylbenzoate -> AMP + Diphosphate + O-Succinylbenzoyl-CoA  (cytosol)
   Genes: 585151.3.1005.peg

18. 1,4-dihydroxy-2-naphthoyl-CoA synthase (DHNAS)
   H+ + O-Succinylbenzoyl-CoA -> 1,4-Dihydroxy-2-naphthoyl-CoA + H2O  (cytosol)
   Genes: SASG_RS07335

19. 1,4-dihydroxy-2-naphthoyl-CoA hydrolase (NCOAH)
   1,4-Dihydroxy-2-naphthoyl-CoA + H2O -> CoA + 1,4-Dihydroxy-2-naphthoate + H+  (cytosol)
   Genes: 585151.3.477.peg

20. naphthoate synthase (NPHS), EC 4.1.3.36
   O-Succinylbenzoyl-CoA -> CoA + 1,4-Dihydroxy-2-naphthoate  (cytosol)
   Genes: 585151.3.582.peg

21. 4-hydroxybenzoate:pyruvate ligase, reversible (4HPL)
   4-hydroxybenzoate + Pyruvate <-> chorismate  (cytosol)

22. isochorismate synthase (ICHORS), EC 5.4.99.6
   chorismate <-> Isochorismate  (cytosol)
   Genes: 585151.3.579.peg

23. 2-succinyl-5-enolpyruvyl-6-hydroxy-3-cyclohexene-1-carboxylic-acid synthase (SEPHCHS), EC 2.2.1.9
   2-Oxoglutarate + H+ + Isochorismate -> 2-Succinyl-5-enolpyruvyl-6-hydroxy-3-cyclohexene-1-carboxylate + CO2  (cytosol)
   Genes: 585151.3.580.peg

24. 2-succinyl-6-hydroxy-2,4-cyclohexadiene-1-carboxylate synthase (SHCHCS3), EC 4.2.99.20
   2-Succinyl-5-enolpyruvyl-6-hydroxy-3-cyclohexene-1-carboxylate -> 2-Succinyl-6-hydroxy-2,4-cyclohexadiene-1-carboxylate + Pyruvate  (cytosol)
   Genes: 585151.3.581.peg